M_xanthus_V4_efflux_P_B_subtilis (BondonMickael/M_xanthus-E_coli-Predation): Cysteine Metabolism
Organism: an organism or community that the file does not name
3 reactions and 5 genes.
The model file names no subsystems; reactions are grouped by the subsystem or pathway that their identifiers have in BiGG, VMH, KEGG or MetaCyc, so a group may be only a fragment of its pathway.

reaction | equation | compartment | EC | gene rule | PMID
Sulfate adenyltransferase | ATP + GTP + H2O + Sulfate → APS + GDP + Phosphate + PPi | cytosol | - | MXAN_2336 and MXAN_2337 | -
O3-acetyl-L-serine:thiosulfate 2-amino-2-carboxyethyltransferase (reducing, L-cysteine-forming) [c] | O-Acetyl-L-serine + trdrd + H2S2O3 → Acetate + L-Cysteine + H+ + Sulfite + trdox | cytosol | 2.5.1.47, 2.5.1.49 | MXAN_1571 and MXAN_0992 | -
Adenosine 3',5'-bisphosphate 3'-phosphohydrolase [c] | H2O + Adenosine 3-5-bisphosphate → AMP + Phosphate | cytosol | 3.1.3.7 | MXAN_2369 | -

Genes: MXAN_2336, MXAN_2337, MXAN_1571, MXAN_0992, MXAN_2369